Mismatch repair - Xylella fastidiosa Temecula1
KEGG pathway xft03430
Organism: Xylella fastidiosa Temecula1 (Prokaryotes > Bacteria > other Gammaproteobacteria > Xylella)
Derived from the reference map by orthology, which does not show that the pathway is active here.
Class: Genetic Information Processing > Replication and repair

Genes
  mutS (PD_1081): DNA mismatch repair protein [K03555]
  mutL (PD_1897): DNA mismatch repair protein MutL [K03572]
  uvrD (PD_0037): DNA helicase II [K03657; EC 5.6.2.4]
  sbcB (PD_0793): exodeoxyribonuclease I [K01141; EC 3.1.11.1]
  xseA (PD_1901): exodeoxyribonuclease VII large subunit [K03601; EC 3.1.11.6]
  xseB (PD_1513): exodeoxyribonuclease VII small subunit [K03602; EC 3.1.11.6]
  recJ (PD_0402): single-stranded DNA exonuclease [K07462; EC 3.1.-.-]
  ssb (PD_0626): single-stranded DNA binding protein [K03111]
  ssb (PD_1017): single-stranded DNA binding protein [K03111]
  ssb (PD_1603): single-stranded DNA binding protein [K03111]
  dnaE (PD_0165): DNA polymerase III alpha chain [K02337; EC 2.7.7.7]
  dnaN (PD_0002): DNA polymerase III beta chain [K02338; EC 2.7.7.7]
  dnaX (PD_1059): DNA polymerase III subunits gamma and tau [K02343; EC 2.7.7.7]
  holA (PD_1232): DNA polymerase III delta subunit [K02340; EC 2.7.7.7]
  holB (PD_1498): DNA polymerase III delta subunit [K02341; EC 2.7.7.7]
  dnaQ (PD_1217): DNA polymerase III epsilon chain [K02342; EC 2.7.7.7]
  holC (PD_0104): DNA polymerase III holoenzyme chi subunit [K02339; EC 2.7.7.7]
  ligA (PD_1940): DNA ligase [K01972; EC 6.5.1.2]
